One subsystem of EMBL GEMs Kurthia massiliensis JC30T, a genome-scale metabolic model of Kurthia massiliensis JC30T: 84 reactions and 83 genes.
The model file names no subsystems; reactions are grouped by the subsystem or pathway that their identifiers have in BiGG, VMH, KEGG or MetaCyc, so a group may be only a fragment of its pathway.

1. 2 Phosphoglycolate transport inout via proton symport
   H+ [extracellular space] + 2-Phosphoglycolate [extracellular space] ⇌ 2-Phosphoglycolate [cytosol] + H+ [cytosol]

2. 3  AMP transport inout via proton symport
   3'-AMP [extracellular space] + H+ [extracellular space] ⇌ H+ [cytosol] + 3'-AMP [cytosol]

3. 3  CMP transport in via proton symport
   3'-cmp [extracellular space] + H+ [extracellular space] ⇌ H+ [cytosol] + 3'-cmp [cytosol]

4. Guanosine 3  phsophate transport inout via proton symport
   3'-GMP [extracellular space] + H+ [extracellular space] ⇌ H+ [cytosol] + 3'-GMP [cytosol]

5. 3  UMP transport in via proton symport
   3'-UMP [extracellular space] + H+ [extracellular space] ⇌ H+ [cytosol] + 3'-UMP [cytosol]

6. L arabinitol transport via passive diffusion
   L Arabinitol [extracellular space] ⇌ L Arabinitol [cytosol]

7. Adenosine transport in via proton symport
   Adenosine [extracellular space] + H+ [extracellular space] → Adenosine [cytosol] + H+ [cytosol]
   Genes: WP_010289187.1

8. L-arabinose transport via ABC system, EC 3.6.3.17
   ATP [cytosol] + H2O [cytosol] + L-Arabinose [extracellular space] → ADP [cytosol] + L-Arabinose [cytosol] + H+ [cytosol] + Phosphate [cytosol]
   Genes: WP_010287459.1

9. L-arabinose transport via proton symport
   L-Arabinose [extracellular space] + H+ [extracellular space] ⇌ L-Arabinose [cytosol] + H+ [cytosol]
   Genes: WP_010290008.1

10. L asparagine reversible transport via proton symport
   L-Asparagine [extracellular space] + H+ [extracellular space] ⇌ L-Asparagine [cytosol] + H+ [cytosol]

11. L aspartate reversible transport via proton symport
   L-Aspartate [extracellular space] + H+ [extracellular space] ⇌ L-Aspartate [cytosol] + H+ [cytosol]
   Genes: WP_010290485.1

12. Beta Alanine transport in via proton symport
   Beta-Alanine [extracellular space] + H+ [extracellular space] → Beta-Alanine [cytosol] + H+ [cytosol]
   Genes: WP_010289942.1

13. Butanesulfonate transport via ABC system
   ATP [cytosol] + H2O [cytosol] + Butanesulfonate [extracellular space] → ADP [cytosol] + H+ [cytosol] + Phosphate [cytosol] + Butanesulfonate [cytosol]

14. Cadmium transport out via ABC system, EC 3.6.3.46
   ATP [cytosol] + Cadmium [cytosol] + H2O [cytosol] → ADP [cytosol] + H+ [cytosol] + Phosphate [cytosol] + Cadmium [extracellular space]
   Genes: WP_010290861.1

15. Cadminum transport out via antiport
   Cadmium [cytosol] + H+ [extracellular space] + Potassium [extracellular space] → H+ [cytosol] + Potassium [cytosol] + Cadmium [extracellular space]
   Genes: WP_010287385.1

16. Citrate transport in via Ni complex
   Citrate [extracellular space] + H+ [extracellular space] + Nickel [extracellular space] → Citrate [cytosol] + H+ [cytosol] + Nickel [cytosol]

17. Cobalt transport via ABC system
   ATP [cytosol] + H2O [cytosol] + Co2+ [extracellular space] → ADP [cytosol] + Co2+ [cytosol] + H+ [cytosol] + Phosphate [cytosol]
   Genes: (WP_010288940.1 and WP_010288941.1 and WP_010288942.1) or (WP_010290379.1 and WP_010290380.1 and WP_026022121.1)

18. Chromate transport out via proton antiport
   H+ [extracellular space] + Chromate [cytosol] → H+ [cytosol] + Chromate [extracellular space]
   Genes: WP_010289520.1 or WP_010289523.1

19. Cytosine transport in via proton symport
   Cytosine [extracellular space] + H+ [extracellular space] → Cytosine [cytosol] + H+ [cytosol]

20. Copper export via ATPase, EC 3.6.3.4
   ATP [cytosol] + Cu2+ [cytosol] + H2O [cytosol] → ADP [cytosol] + H+ [cytosol] + Phosphate [cytosol] + Cu2+ [extracellular space]
   Genes: WP_010290061.1

21. Cytidine transport in via proton symport
   Cytidine [extracellular space] + H+ [extracellular space] → Cytidine [cytosol] + H+ [cytosol]
   Genes: WP_010289187.1

22. Diacetyl transport out via proton antiport
   H+ [extracellular space] + Diacetyl [cytosol] → H+ [cytosol] + Diacetyl [extracellular space]

23. D-alanine transport via proton symport
   D-Alanine [extracellular space] + H+ [extracellular space] ⇌ D-Alanine [cytosol] + H+ [cytosol]
   Genes: WP_010287708.1 or WP_010288475.1

24. Dodecanoate transport via proton symport
   Dodecanoate (n-C12:0) [periplasm] + H+ [periplasm] → Dodecanoate (n-C12:0) [cytosol] + H+ [cytosol]

25. Dextrin transport in via proton symport
   H+ [extracellular space] + Dextrin [extracellular space] → H+ [cytosol] + Dextrin [cytosol]

26. Dipeptide transport via ABC system  cgly
   ATP [cytosol] + H2O [cytosol] + Cys-Gly [extracellular space] → ADP [cytosol] + Cys-Gly [cytosol] + H+ [cytosol] + Phosphate [cytosol]
   Genes: WP_010289964.1 and WP_010289965.1 and WP_010289966.1 and WP_010289967.1

27. Ethanesulfonate transport via ABC system
   ATP [cytosol] + H2O [cytosol] + Ethanesulfonate [extracellular space] → ADP [cytosol] + H+ [cytosol] + Phosphate [cytosol] + Ethanesulfonate [cytosol]

28. Iron (II) transport via ABC system
   ATP [cytosol] + H2O [cytosol] + Fe2+ [extracellular space] → ADP [cytosol] + Fe2+ [cytosol] + H+ [cytosol] + Phosphate [cytosol]
   Genes: WP_010288122.1 or (WP_010289809.1 and WP_010289810.1 and WP_010289812.1)

29. Iron (III) transport via ABC system, EC 3.6.3.30
   ATP [cytosol] + H2O [cytosol] + Fe3+ [extracellular space] → ADP [cytosol] + Fe3+ [cytosol] + H+ [cytosol] + Phosphate [cytosol]
   Genes: (WP_010285916.1 and WP_010289634.1 and WP_010289636.1) or (WP_010289633.1 and WP_010289634.1 and WP_010289636.1)

30. Ferric iron uptake, plasma membrane
   Fe3+ [extracellular space] → Fe3+ [cytosol]
   Genes: WP_010290720.1 and WP_010290723.1 and WP_010290724.1

31. Formate transport in via proton symport
   Formate [extracellular space] + H+ [extracellular space] → Formate [cytosol] + H+ [cytosol]
   Genes: WP_010288788.1

32. D-fructose transport in via proton symport (periplasm)
   D-Fructose [periplasm] + H+ [periplasm] → D-Fructose [cytosol] + H+ [cytosol]
   Genes: WP_010289992.1

33. Fumarate reversible transport via symport
   Fumarate [extracellular space] + H+ [extracellular space] ⇌ Fumarate [cytosol] + H+ [cytosol]
   Genes: WP_010287500.1

34. D galactose transport in via proton symport
   D-Galactose [extracellular space] + H+ [extracellular space] → D-Galactose [cytosol] + H+ [cytosol]
   Genes: WP_010290008.1

35. Galactitol transport via PEP:Pyr PTS
   Phosphoenolpyruvate [cytosol] + Galactitol [extracellular space] → Galactitol 1-phosphate [cytosol] + Pyruvate [cytosol]

36. D gluconate transport via proton symport
   H+ [extracellular space] + D Gluconate [extracellular space] → H+ [cytosol] + D Gluconate [cytosol]

37. D-gluconate transport via proton symport, reversible
   D-Gluconate [extracellular space] + H+ [extracellular space] ⇌ D-Gluconate [cytosol] + H+ [cytosol]
   Genes: WP_010289728.1

38. L-glutamate transport via ABC system, EC 3.6.3.21
   ATP [cytosol] + H2O [cytosol] + L-Glutamate [extracellular space] → ADP [cytosol] + L-Glutamate [cytosol] + H+ [cytosol] + Phosphate [cytosol]
   Genes: WP_010287397.1 and WP_010287398.1

39. L glutamate transport via proton symport  reversible
   L-Glutamate [extracellular space] + H+ [extracellular space] ⇌ L-Glutamate [cytosol] + H+ [cytosol]
   Genes: WP_010289072.1 or WP_010290485.1

40. Na+/glutamate symport
   L-Glutamate [extracellular space] + Sodium [extracellular space] → L-Glutamate [cytosol] + Sodium [cytosol]
   Genes: WP_010290485.1 or WP_010290635.1

41. Glycine betaine transport via proton symport, reversible
   Glycine betaine [extracellular space] + H+ [extracellular space] ⇌ Glycine betaine [cytosol] + H+ [cytosol]
   Genes: WP_010289601.1

42. Hexadecanoate transport via proton symport
   H+ [periplasm] + Hexadecanoate (n-C16:0) [periplasm] → H+ [cytosol] + Hexadecanoate (n-C16:0) [cytosol]
   Genes: WP_010290748.1

43. L histidine reversible transport via proton symport
   H+ [extracellular space] + L-Histidine [extracellular space] ⇌ H+ [cytosol] + L-Histidine [cytosol]
   Genes: WP_010287986.1

44. L isoleucine reversible transport via proton symport
   H+ [extracellular space] + L-Isoleucine [extracellular space] ⇌ H+ [cytosol] + L-Isoleucine [cytosol]
   Genes: WP_010286885.1 or WP_010288889.1

45. Inositol transport in via proton symport
   H+ [extracellular space] + Myo-Inositol [extracellular space] ⇌ H+ [cytosol] + Myo-Inositol [cytosol]

46. Isethionate transport via ABC system
   ATP [cytosol] + H2O [cytosol] + Isethionate [extracellular space] → ADP [cytosol] + H+ [cytosol] + Phosphate [cytosol] + Isethionate [cytosol]

47. L leucine reversible transport via proton symport
   H+ [extracellular space] + L-Leucine [extracellular space] ⇌ H+ [cytosol] + L-Leucine [cytosol]
   Genes: WP_010286885.1 or WP_010288889.1

48. L lysine transport out via proton antiport reversible
   L-Lysine [cytosol] + H+ [extracellular space] → H+ [cytosol] + L-Lysine [extracellular space]
   Genes: WP_010286925.1

49. Malate HNa lactate antiporter
   L-Lactate [cytosol] + Sodium [cytosol] + 2 H+ [extracellular space] + L-Malate [extracellular space] → 2 H+ [cytosol] + L-Malate [cytosol] + L-Lactate [extracellular space] + Sodium [extracellular space]
   Genes: WP_010289478.1

50. L malate reversible transport via proton symport
   H+ [extracellular space] + L-Malate [extracellular space] ⇌ H+ [cytosol] + L-Malate [cytosol]
   Genes: WP_010287500.1

51. Malate transport via diffusion (periplasm to cytosol)
   H+ [periplasm] + L-Malate [periplasm] ⇌ H+ [cytosol] + L-Malate [cytosol]

52. MALTHPabc
   ATP [cytosol] + H2O [cytosol] + Maltoheptaose [extracellular space] → ADP [cytosol] + H+ [cytosol] + Maltoheptaose [cytosol] + Phosphate [cytosol]

53. L-methionine transport via ABC system
   ATP [cytosol] + H2O [cytosol] + L-Methionine [extracellular space] → ADP [cytosol] + H+ [cytosol] + L-Methionine [cytosol] + Phosphate [cytosol]
   Genes: WP_010290147.1 and WP_010290150.1 and WP_010290151.1

54. L methionine S oxide transport via ABC system
   ATP [cytosol] + H2O [cytosol] + L Methionine S oxide [extracellular space] → ADP [cytosol] + H+ [cytosol] + Phosphate [cytosol] + L Methionine S oxide [cytosol]
   Genes: WP_010290147.1 and WP_010290150.1 and WP_010290151.1

55. L methionine R oxide transport via ABC system
   ATP [cytosol] + H2O [cytosol] + L methionine R oxide [extracellular space] → ADP [cytosol] + H+ [cytosol] + Phosphate [cytosol] + L methionine R oxide [cytosol]
   Genes: WP_010290147.1 and WP_010290150.1 and WP_010290151.1

56. Magnesium transport in/out via permease (no H+)
   Magnesium [extracellular space] → Magnesium [cytosol]
   Genes: WP_010286736.1 or WP_010290467.1

57. Manganese transport via ABC system, EC 3.6.3.35
   ATP [cytosol] + H2O [cytosol] + Mn2+ [extracellular space] → ADP [cytosol] + H+ [cytosol] + Mn2+ [cytosol] + Phosphate [cytosol]
   Genes: WP_010288399.1 or (WP_010287932.1 and WP_026022016.1)

58. Manganese transport in via proton symport
   H+ [extracellular space] + Mn2+ [extracellular space] → H+ [cytosol] + Mn2+ [cytosol]
   Genes: WP_010287286.1

59. Molybdate transport via ABC system, EC 3.6.3.29
   ATP [cytosol] + H2O [cytosol] + Molybdate [extracellular space] → ADP [cytosol] + H+ [cytosol] + Molybdate [cytosol] + Phosphate [cytosol]
   Genes: WP_010288805.1 and WP_010288806.1 and WP_010288807.1

60. Sodium proton antiporter (H:NA is 2)
   Sodium [cytosol] + 2 H+ [extracellular space] → 2 H+ [cytosol] + Sodium [extracellular space]
   Genes: WP_010290419.1

61. Ammonia ireversible transport (periplasm)
   H+ [periplasm] + Ammonium [periplasm] → H+ [cytosol] + Ammonium [cytosol]
   Genes: WP_010287415.1

62. Nitrate transport in via proton symport
   Nitrate [cytosol] + H+ [extracellular space] → H+ [cytosol] + Nitrate [extracellular space]

63. Phosphate transport via ABC system, EC 3.6.3.27
   ATP [cytosol] + H2O [cytosol] + Phosphate [extracellular space] → ADP [cytosol] + H+ [cytosol] + 2 Phosphate [cytosol]
   Genes: WP_010287911.1 and WP_010287912.1 and WP_010287913.1 and WP_010287914.1

64. Phosphate transport in/out via three Na+ symporter
   3 Sodium [extracellular space] + Phosphate [extracellular space] → 3 Sodium [cytosol] + Phosphate [cytosol]
   Genes: WP_010287922.1

65. Riboflavin transport in via proton symport
   H+ [extracellular space] + Riboflavin [extracellular space] → H+ [cytosol] + Riboflavin [cytosol]
   Genes: WP_010286156.1

66. Sulfate transport in via proton symport
   H+ [extracellular space] + Sulfate [extracellular space] → H+ [cytosol] + Sulfate [cytosol]
   Genes: WP_010289659.1

67. Spermidine transport via ABC system, EC 3.6.3.31
   ATP [cytosol] + H2O [cytosol] + Spermidine [extracellular space] → ADP [cytosol] + H+ [cytosol] + Phosphate [cytosol] + Spermidine [cytosol]
   Genes: WP_010286661.1 and WP_010286663.1 and WP_010286664.1 and WP_010286666.1

68. Sulfur diffusion
   Sulfur [extracellular space] ⇌ Sulfur [cytosol]
   Genes: none (spontaneous)

69. Sulfoacetate transport via ABC system
   ATP [cytosol] + H2O [cytosol] + Sulfoacetate [extracellular space] → ADP [cytosol] + H+ [cytosol] + Phosphate [cytosol] + Sulfoacetate [cytosol]

70. Tartrate/succinate antiporter
   Succinate [cytosol] + L-tartrate [extracellular space] ⇌ L-tartrate [cytosol] + Succinate [extracellular space]

71. Thymidine transport in via proton symport
   H+ [extracellular space] + Thymidine [extracellular space] → H+ [cytosol] + Thymidine [cytosol]
   Genes: WP_010289187.1

72. L tryptophan reversible transport via proton symport
   H+ [extracellular space] + L-Tryptophan [extracellular space] ⇌ H+ [cytosol] + L-Tryptophan [cytosol]
   Genes: WP_010290272.1

73. Uracil transport in via proton symport
   H+ [extracellular space] + Uracil [extracellular space] → H+ [cytosol] + Uracil [cytosol]
   Genes: WP_010286536.1

74. Urate permease
   H+ [extracellular space] + Urate [extracellular space] ⇌ H+ [cytosol] + Urate [cytosol]
   Genes: WP_010290947.1

75. L valine reversible transport via proton symport
   H+ [extracellular space] + L-Valine [extracellular space] ⇌ H+ [cytosol] + L-Valine [cytosol]
   Genes: WP_010286885.1 or WP_010288889.1

76. Xanthine transport in via proton symport
   H+ [extracellular space] + Xanthine [extracellular space] → H+ [cytosol] + Xanthine [cytosol]
   Genes: WP_010290947.1

77. D-xylose transport via ABC system
   ATP [cytosol] + H2O [cytosol] + D-Xylose [extracellular space] → ADP [cytosol] + H+ [cytosol] + Phosphate [cytosol] + D-Xylose [cytosol]
   Genes: WP_010286277.1 and WP_010286285.1 and WP_010288525.1

78. D-xylose transport in via proton symport
   H+ [extracellular space] + D-Xylose [extracellular space] → H+ [cytosol] + D-Xylose [cytosol]
   Genes: WP_010290008.1

79. Butanediol transport inout via proton symport
   H+ [extracellular space] + R R 2 3 Butanediol [extracellular space] → H+ [cytosol] + R R 2 3 Butanediol [cytosol]

80. R R  butanediol transport
   R R 2 3 Butanediol [cytosol] ⇌ R R 2 3 Butanediol [extracellular space]

81. D-ribose transport via ABC system, EC 3.6.3.17
   ATP [cytosol] + H2O [cytosol] + D-Ribose [extracellular space] → ADP [cytosol] + H+ [cytosol] + Phosphate [cytosol] + D-Ribose [cytosol]
   Genes: WP_010288542.1 and WP_010288543.1 and WP_026022039.1 and WP_044504541.1

82. D ribose transport out via ABC system
   ATP [cytosol] + H2O [cytosol] + D-Ribose [cytosol] → ADP [cytosol] + H+ [cytosol] + Phosphate [cytosol] + D-Ribose [extracellular space]
   Genes: WP_010288542.1 and WP_010288543.1 and WP_026022039.1 and WP_044504541.1

83. Zinc transport out via antiport
   Zinc [cytosol] + H+ [extracellular space] + Potassium [extracellular space] → H+ [cytosol] + Potassium [cytosol] + Zinc [extracellular space]
   Genes: WP_010287385.1

84. Zinc transport via ABC system, EC 3.6.3.5
   ATP [cytosol] + H2O [cytosol] + Zinc [extracellular space] → ADP [cytosol] + H+ [cytosol] + Phosphate [cytosol] + Zinc [cytosol]
   Genes: WP_010288399.1 or (WP_010287932.1 and WP_026022016.1)

Genes: WP_010289187.1, WP_010287459.1, WP_010290008.1, WP_010290485.1, WP_010289942.1, WP_010290861.1, WP_010287385.1, WP_010288940.1, WP_010288941.1, WP_010288942.1, WP_010290379.1, WP_010290380.1, WP_026022121.1, WP_010289520.1, WP_010289523.1, WP_010290061.1, WP_010287708.1, WP_010288475.1, WP_010289964.1, WP_010289965.1, WP_010289966.1, WP_010289967.1, WP_010288122.1, WP_010289809.1, WP_010289810.1, WP_010289812.1, WP_010285916.1, WP_010289634.1, WP_010289636.1, WP_010289633.1, WP_010290720.1, WP_010290723.1, WP_010290724.1, WP_010288788.1, WP_010289992.1, WP_010287500.1, WP_010289728.1, WP_010287397.1, WP_010287398.1, WP_010289072.1, WP_010290635.1, WP_010289601.1, WP_010290748.1, WP_010287986.1, WP_010286885.1, WP_010288889.1, WP_010286925.1, WP_010289478.1, WP_010290147.1, WP_010290150.1, WP_010290151.1, WP_010286736.1, WP_010290467.1, WP_010288399.1, WP_010287932.1, WP_026022016.1, WP_010287286.1, WP_010288805.1, WP_010288806.1, WP_010288807.1, WP_010290419.1, WP_010287415.1, WP_010287911.1, WP_010287912.1, WP_010287913.1, WP_010287914.1, WP_010287922.1, WP_010288542.1, WP_010288543.1, WP_026022039.1, WP_044504541.1, WP_010286156.1, WP_010289659.1, WP_010286661.1, WP_010286663.1, WP_010286664.1, WP_010286666.1, WP_010290272.1, WP_010286536.1, WP_010290947.1, WP_010286277.1, WP_010286285.1, WP_010288525.1

Subsystem: Transport